Chlorocyclohexane and chlorobenzene degradation - Klebsiella variicola DX120E
KEGG pathway kvd00361
Organism: Klebsiella variicola DX120E (Prokaryotes > Bacteria > Enterobacteria > Klebsiella)
The steps and any description are KEGG's general ones. This genome's genes are matched to them by orthology.
Class: Metabolism > Xenobiotics biodegradation and metabolism

Reactions:
- 2,5-Dichloro-carboxymethylenebut-2-en-4-olide => 2,5-Dichloro-4-oxohex-2-enedioate. 2,5-Dichloro-carboxymethylenebut-2-en-4-olide + H2O <=> 2,5-Dichloro-4-oxohex-2-enedioate (R06835, EC 3.1.1.45). Catalysed by carboxymethylenebutenolidase: KR75_09165, KR75_04655.
- cis-2-Chloro-4-carboxymethylenebut-2-en-1,4-olide => 2-Chloromaleylacetate. cis-2-Chloro-4-carboxymethylenebut-2-en-1,4-olide + H2O <=> 2-Chloromaleylacetate (R05511, EC 3.1.1.45). Catalysed by carboxymethylenebutenolidase: KR75_09165, KR75_04655.
- trans-4-Carboxymethylenebut-2-en-4-olide => 2-Maleylacetate. trans-4-Carboxymethylenebut-2-en-4-olide + H2O <=> 2-Maleylacetate (R06838, EC 3.1.1.45). Catalysed by carboxymethylenebutenolidase: KR75_09165, KR75_04655.
- 4-Chlorocatechol => 3-Chloro-cis,cis-muconate. 4-Chlorocatechol + Oxygen <=> 3-Chloro-cis,cis-muconate (R04258, EC 1.13.11.1). Catalysed by catechol 1,2-dioxygenase: KR75_22165.
- cis-4-Carboxymethylenebut-2-en-4-olide => 2-Maleylacetate. cis-4-Carboxymethylenebut-2-en-4-olide + H2O <=> 2-Maleylacetate (R03893, EC 3.1.1.45). Catalysed by carboxymethylenebutenolidase: KR75_09165, KR75_04655.
- 3-Chloro-cis,cis-muconate => Protoanemonin. 3-Chloro-cis,cis-muconate <=> Protoanemonin + Hydrochloric acid + CO2 (R05390, EC 5.5.1.1). Catalysed by muconate cycloisomerase: KR75_22175.
- Protoanemonin => cis-Acetylacrylate. Protoanemonin + H2O <=> cis-Acetylacrylate (R05510, EC 3.1.1.45). Catalysed by carboxymethylenebutenolidase: KR75_09165, KR75_04655.
- Tetrachlorocatechol => Tetrachloro-cis,cis-muconate. Tetrachlorocatechol + Oxygen <=> Tetrachloro-cis,cis-muconate (R09134, EC 1.13.11.1). Catalysed by catechol 1,2-dioxygenase: KR75_22165.
- 2,3,5-Trichlorodienelactone => 2,3,5-Trichloromaleylacetate. 2,3,5-Trichlorodienelactone + H2O <=> 2,3,5-Trichloromaleylacetate (R09136, EC 3.1.1.45). Catalysed by carboxymethylenebutenolidase: KR75_09165, KR75_04655.
